1280940.3 (emmamglass/PATHGENN): Arginine and proline metabolism
Organism: Mycoplasmoides pneumoniae M2592
7 reactions and 6 genes.
The model file names no subsystems; reactions are grouped by the subsystem or pathway that their identifiers have in BiGG, VMH, KEGG or MetaCyc, so a group may be only a fragment of its pathway.
Gene identifiers with a prefix, such as mfm:MfeM64YM_0523, appear to be sequence matches in KEGG and can belong to other species.

reaction | equation | compartment | EC | gene rule | PMID
rxn33448_c: ARGININE-DEIMINASE-RXN | L-Arginine + H2O → Citrulline + NH3 | cytosol | 3.5.3.6 | mfm:MfeM64YM_0523 or mpn:MPN560 or mpm:MPNA3040 | -
rxn28051_c: Carbamoyl-phosphate:L-ornithine carbamoyltransferase | Ornithine + Carbamoylphosphate → Phosphate + H+ + Citrulline | cytosol | 2.1.3.3 | mpb:C985_01020 | -
rxn38909_c: 1-pyrroline-5-carboxylate reductase | L-Proline + NADP ⇌ 1-Pyrroline-5-carboxylate + NADPH + 2 H+ | cytosol | 1.5.1.2 | tphg:FUT81_06700 | -
rxn38910_c: 1-pyrroline-5-carboxylate reductase | NAD + L-Proline ⇌ NADH + 2 H+ + 1-Pyrroline-5-carboxylate | cytosol | 1.5.1.2 | tphg:FUT81_06700 | -
rxn30397_c: HPROa | trans-4-Hydroxy-L-proline + NAD ⇌ 3-Hydroxy-L-1-pyrroline-5-carboxylate + NADH + 2 H+ | cytosol | 1.5.1.2 | tphg:FUT81_06700 | -
rxn30398_c: L-hydroxyproline dehydrogenase (NADP) | NADP + trans-4-Hydroxy-L-proline ⇌ NADPH + 2 H+ + 3-Hydroxy-L-1-pyrroline-5-carboxylate | cytosol | 1.5.1.2 | tphg:FUT81_06700 | -
rxn38142_c: 4-Guanidinobutanamide amidohydrolase | 4-Guanidinobutanamide + H2O → 4-Guanidinobutanoate + NH3 | cytosol | 3.5.1.4 | lagg:B0E33_10030 | -

Genes: mfm:MfeM64YM_0523, mpn:MPN560, mpm:MPNA3040, mpb:C985_01020, tphg:FUT81_06700, lagg:B0E33_10030